Beta oxidation of even-chain fatty acids (mitochondrial) in Homo sapiens
Subsystem of blankName (saracardoso/Metabolic_Models), a genome-scale metabolic model of Homo sapiens. It holds 59 reactions and 13 genes.

1. MAR03107, EC 1.3.8.7, 1.3.8.8, 1.3.8.9, 1.3.99.-
   docosanoyl-CoA + FAD -> (2E)-docosenoyl-CoA + FADH2  (mitochondria)
   Genes: ACADVL or ACADL or ACADM or ACAD9

2. MAR03108, EC 4.2.1.17
   (2E)-docosenoyl-CoA + H2O -> 3-hydroxydocosanoyl-CoA  (mitochondria)
   Genes: HADHA and EHHADH and ECHS1

3. MAR03109, EC 1.1.1.35, 1.1.1.211
   3-hydroxydocosanoyl-CoA + NAD+ -> 3-oxodocosanoyl-CoA + H+ + NADH  (mitochondria)
   Genes: HSD17B10 and HADHA and HADH

4. MAR03110, EC 2.3.1.16, 1.1.1.211
   3-oxodocosanoyl-CoA + CoA -> acetyl-CoA + eicosanoyl-CoA  (mitochondria)
   Genes: HADHA and HADHB and ACAA2

5. MAR03111, EC 1.3.8.7, 1.3.8.8, 1.3.8.9, 1.3.99.-
   eicosanoyl-CoA + FAD -> (2E)-eicosenoyl-CoA + FADH2  (mitochondria)
   Genes: ACADVL or ACADL or ACADM or ACAD9

6. MAR03112, EC 4.2.1.17
   (2E)-eicosenoyl-CoA + H2O -> 3-hydroxyeicosanoyl-CoA  (mitochondria)
   Genes: HADHA and EHHADH and ECHS1

7. MAR03113, EC 1.1.1.35, 1.1.1.211
   3-hydroxyeicosanoyl-CoA + NAD+ -> 3-oxoeicosanoyl-CoA + H+ + NADH  (mitochondria)
   Genes: HSD17B10 and HADHA and HADH

8. MAR03114, EC 2.3.1.16, 1.1.1.211
   3-oxoeicosanoyl-CoA + CoA -> acetyl-CoA + stearoyl-CoA  (mitochondria)
   Genes: HADHA and HADHB and ACAA2

9. MAR03115, EC 1.3.8.7, 1.3.8.8, 1.3.8.9, 1.3.99.-
   FAD + stearoyl-CoA -> (2E)-octadecenoyl-CoA + FADH2  (mitochondria)
   Genes: ACADVL or ACADL or ACADM or ACAD9 Closed in the default model.

10. MAR03116, EC 4.2.1.17
   (2E)-octadecenoyl-CoA + H2O -> 3-hydroxyoctadecanoyl-CoA  (mitochondria)
   Genes: HADHA and EHHADH and ECHS1

11. MAR03117, EC 1.1.1.35, 1.1.1.211
   3-hydroxyoctadecanoyl-CoA + NAD+ -> 3-oxooctadecanoyl-CoA + H+ + NADH  (mitochondria)
   Genes: HSD17B10 and HADHA and HADH

12. MAR03118, EC 2.3.1.16, 1.1.1.211
   3-oxooctadecanoyl-CoA + CoA -> acetyl-CoA + palmitoyl-CoA  (mitochondria)
   Genes: HADHA and HADHB and ACAA2

13. MAR03121, EC 1.3.8.7, 1.3.8.8, 1.3.8.9, 1.3.99.-
   FAD + palmitoyl-CoA -> (2E)-hexadecenoyl-CoA + FADH2  (mitochondria)
   Genes: ACADVL or ACADL or ACADM or ACAD9
   Evidence: PMID 13295225, 1540149 Closed in the default model.

14. MAR03122, EC 4.2.1.17
   (2E)-hexadecenoyl-CoA + H2O -> (S)-3-hydroxyhexadecanoyl-CoA  (mitochondria)
   Genes: HADHA and EHHADH and ECHS1
   Evidence: PMID 8012501, 8188243, 1550553

15. MAR03123, EC 1.1.1.35, 1.1.1.211
   (S)-3-hydroxyhexadecanoyl-CoA + NAD+ -> 3-oxopalmitoyl-CoA + H+ + NADH  (mitochondria)
   Genes: HSD17B10 and HADHA and HADH
   Evidence: PMID 10231530, 10329704, 1550553, 1651711, 7150615, 8188243, 8687463, 9553139

16. MAR03125, EC 2.3.1.16, 1.1.1.211
   3-oxopalmitoyl-CoA + CoA -> acetyl-CoA + myristoyl-CoA  (mitochondria)
   Genes: HADHA and HADHB and ACAA2
   Evidence: PMID 10706581, 1121274, 1679347, 3194209, 6378901, 8241273

17. MAR03128, EC 1.3.8.7, 1.3.8.8, 1.3.8.9, 1.3.99.-
   FAD + myristoyl-CoA -> (2E)-tetradecenoyl-CoA + FADH2  (mitochondria)
   Genes: ACADVL or ACADL or ACADM or ACAD9
   Evidence: PMID 13295225, 1540149 Closed in the default model.

18. MAR03129, EC 4.2.1.17
   (2E)-tetradecenoyl-CoA + H2O -> (S)-3-hydroxytetradecanoyl-CoA  (mitochondria)
   Genes: HADHA and EHHADH and ECHS1
   Evidence: PMID 8012501, 8188243, 1550553

19. MAR03130, EC 1.1.1.35, 1.1.1.211
   (S)-3-hydroxytetradecanoyl-CoA + NAD+ -> 3-oxotetradecanoyl-CoA + H+ + NADH  (mitochondria)
   Genes: HSD17B10 and HADHA and HADH
   Evidence: PMID 10231530, 10329704, 1550553, 1651711, 7150615, 8188243, 8687463, 9553139, 1550553

20. MAR03132, EC 2.3.1.16, 1.1.1.211
   3-oxotetradecanoyl-CoA + CoA -> acetyl-CoA + lauroyl-CoA  (mitochondria)
   Genes: HADHA and HADHB and ACAA2
   Evidence: PMID 1121274, 1679347, 3194209, 6378901, 8241273, 1550553

21. MAR03135, EC 1.3.8.7, 1.3.8.8, 1.3.8.9, 1.3.99.-
   FAD + lauroyl-CoA -> (2E)-dodecenoyl-CoA + FADH2  (mitochondria)
   Genes: ACADVL or ACADL or ACADM or ACAD9
   Evidence: PMID 13295225, 1540149 Closed in the default model.

22. MAR03136, EC 4.2.1.17
   (2E)-dodecenoyl-CoA + H2O -> (S)-3-hydroxydodecanoyl-CoA  (mitochondria)
   Genes: HADHA and EHHADH and ECHS1
   Evidence: PMID 8012501, 8188243, 13295248

23. MAR03137, EC 1.1.1.35, 1.1.1.211
   (S)-3-hydroxydodecanoyl-CoA + NAD+ -> 3-oxododecanoyl-CoA + H+ + NADH  (mitochondria)
   Genes: HSD17B10 and HADHA and HADH
   Evidence: PMID 10231530, 10329704, 1550553, 1651711, 7150615, 8188243, 8687463, 9553139, 8687463

24. MAR03139, EC 2.3.1.16, 1.1.1.211
   3-oxododecanoyl-CoA + CoA -> acetyl-CoA + decanoyl-CoA  (mitochondria)
   Genes: HADHA and HADHB and ACAA2
   Evidence: PMID 1121274, 1679347, 3194209, 6378901, 8241273, 1550553

25. MAR03142, EC 1.3.8.7, 1.3.99.-
   decanoyl-CoA + FAD -> (2E)-decenoyl-CoA + FADH2  (mitochondria)
   Genes: ACADM or ACAD9
   Evidence: PMID 13295225, 3597357

26. MAR03143, EC 4.2.1.17
   (2E)-decenoyl-CoA + H2O -> (S)-hydroxydecanoyl-CoA  (mitochondria)
   Genes: HADHA and EHHADH and ECHS1
   Evidence: PMID 8012501, 8188243, 13295248

27. MAR03144, EC 1.1.1.35, 1.1.1.211
   (S)-hydroxydecanoyl-CoA + NAD+ -> 3-oxodecanoyl-CoA + H+ + NADH  (mitochondria)
   Genes: HSD17B10 and HADHA and HADH
   Evidence: PMID 10231530, 10329704, 1550553, 1651711, 7150615, 8188243, 8687463, 9553139, 8687463

28. MAR03146, EC 2.3.1.16, 1.1.1.211
   3-oxodecanoyl-CoA + CoA -> acetyl-CoA + octanoyl-CoA  (mitochondria)
   Genes: HADHA and HADHB and ACAA2
   Evidence: PMID 1121274, 1679347, 3194209, 6378901, 8241273, 1550553

29. MAR03149, EC 1.3.8.7, 1.3.99.-
   FAD + octanoyl-CoA -> (2E)-octenoyl-CoA + FADH2  (mitochondria)
   Genes: ACADM or ACAD9
   Evidence: PMID 13295225, 3597357

30. MAR03150, EC 4.2.1.17
   (2E)-octenoyl-CoA + H2O -> (S)-hydroxyoctanoyl-CoA  (mitochondria)
   Genes: HADHA and EHHADH and ECHS1
   Evidence: PMID 8012501, 8188243, 13295248

31. MAR03151, EC 1.1.1.35, 1.1.1.211
   (S)-hydroxyoctanoyl-CoA + NAD+ -> 3-oxooctanoyl-CoA + H+ + NADH  (mitochondria)
   Genes: HSD17B10 and HADHA and HADH
   Evidence: PMID 10231530, 10329704, 1550553, 1651711, 7150615, 8188243, 8687463, 9553139, 8687463

32. MAR03153, EC 2.3.1.16, 1.1.1.211
   3-oxooctanoyl-CoA + CoA -> acetyl-CoA + hexanoyl-CoA  (mitochondria)
   Genes: HADHA and HADHB and ACAA2
   Evidence: PMID 1121274, 1679347, 3194209, 6378901, 8241273, 1550553

33. MAR03156, EC 1.3.8.5
   FAD + hexanoyl-CoA -> (2E)-hexenoyl-CoA + FADH2  (mitochondria)
   Genes: ACADSB
   Evidence: PMID 13295225, 3597357

34. MAR03157, EC 4.2.1.17
   (2E)-hexenoyl-CoA + H2O -> (S)-hydroxyhexanoyl-CoA  (mitochondria)
   Genes: HADHA and EHHADH and ECHS1
   Evidence: PMID 8012501, 8188243, 13295248

35. MAR03158, EC 1.1.1.35, 1.1.1.211
   (S)-hydroxyhexanoyl-CoA + NAD+ -> 3-oxohexanoyl-CoA + H+ + NADH  (mitochondria)
   Genes: HSD17B10 and HADHA and HADH
   Evidence: PMID 10231530, 10329704, 1550553, 1651711, 7150615, 8188243, 8687463, 9553139, 8687463

36. MAR03160, EC 2.3.1.16, 1.1.1.211
   3-oxohexanoyl-CoA + CoA -> acetyl-CoA + butyryl-CoA  (mitochondria)
   Genes: HADHA and HADHB and ACAA2
   Evidence: PMID 10806397, 1121274, 1679347, 1735445, 1979337, 2048733, 3194209, 6378901, 8241273, 1550553

37. MAR03398, EC 4.2.1.17, 1.1.1.35, 1.1.1.211, 1.3.8.7, 1.3.8.8, 1.3.8.9, 2.3.1.16
   (9E)-tetradecenoyl-CoA + 6 CoA + 5 FAD + 6 H2O + 6 NAD+ -> 7 acetyl-CoA + 5 FADH2 + 6 H+ + 6 NADH  (mitochondria)
   Genes: ACAA1 or HSD17B10 or ACADVL or HADHA or ACADL or ACADM or ECHS1 or HADHB or HADH or ACAA2 or ACAD9 Closed in the default model.

38. MAR03406, EC 4.2.1.17, 1.1.1.35, 1.1.1.211, 1.3.8.7, 1.3.8.8, 1.3.8.9, 2.3.1.16
   (13Z)-octadecenoyl-CoA + 8 CoA + 7 FAD + 8 H2O + 8 NAD+ -> 9 acetyl-CoA + 7 FADH2 + 8 H+ + 8 NADH  (mitochondria)
   Genes: ACAA1 or HSD17B10 or ACADVL or HADHA or ACADL or ACADM or ECHS1 or HADHB or HADH or ACAA2 or ACAD9 Closed in the default model.

39. MAR03407, EC 4.2.1.17, 1.1.1.35, 1.1.1.211, 1.3.8.7, 1.3.8.8, 1.3.8.9, 2.3.1.16
   (9E)-octadecenoyl-CoA + 8 CoA + 7 FAD + 8 H2O + 8 NAD+ -> 9 acetyl-CoA + 7 FADH2 + 8 H+ + 8 NADH  (mitochondria)
   Genes: ACAA1 or HSD17B10 or ACADVL or HADHA or ACADL or ACADM or ECHS1 or HADHB or HADH or ACAA2 or ACAD9 Closed in the default model.

40. MAR03408, EC 4.2.1.17, 1.1.1.35, 1.1.1.211, 1.3.8.7, 1.3.8.8, 1.3.8.9, 2.3.1.16
   (7Z)-octadecenoyl-CoA + 8 CoA + 7 FAD + 8 H2O + 8 NAD+ -> 9 acetyl-CoA + 7 FADH2 + 8 H+ + 8 NADH  (mitochondria)
   Genes: ACAA1 or HSD17B10 or ACADVL or HADHA or ACADL or ACADM or ECHS1 or HADHB or HADH or ACAA2 or ACAD9 Closed in the default model.

41. MAR03409, EC 4.2.1.17, 1.1.1.35, 1.1.1.211, 1.3.8.7, 1.3.8.8, 1.3.8.9, 2.3.1.16
   (6Z,9Z)-octadecadienoyl-CoA + 8 CoA + 6 FAD + 8 H2O + 8 NAD+ -> 9 acetyl-CoA + 6 FADH2 + 8 H+ + 8 NADH  (mitochondria)
   Genes: ACAA1 or HSD17B10 or ACADVL or HADHA or ACADL or ACADM or ECHS1 or HADHB or HADH or ACAA2 or ACAD9 Closed in the default model.

42. MAR03411, EC 4.2.1.17, 1.1.1.35, 1.1.1.211, 1.3.8.7, 1.3.8.8, 1.3.8.9, 2.3.1.16
   9-eicosenoyl-CoA + 9 CoA + 8 FAD + 9 H2O + 9 NAD+ -> 10 acetyl-CoA + 8 FADH2 + 9 H+ + 9 NADH  (mitochondria)
   Genes: ACAA1 or HSD17B10 or ACADVL or HADHA or ACADL or ACADM or ECHS1 or HADHB or HADH or ACAA2 or ACAD9 Closed in the default model.

43. MAR03413, EC 4.2.1.17, 1.1.1.35, 1.1.1.211, 1.3.8.7, 1.3.8.8, 1.3.8.9, 2.3.1.16
   (8Z,11Z)-eicosadienoyl-CoA + 9 CoA + 7 FAD + 9 H2O + 9 NAD+ -> 10 acetyl-CoA + 7 FADH2 + 9 H+ + 9 NADH  (mitochondria)
   Genes: ACAA1 or HSD17B10 or ACADVL or HADHA or ACADL or ACADM or ECHS1 or HADHB or HADH or ACAA2 or ACAD9 Closed in the default model.

44. MAR03414, EC 4.2.1.17, 1.1.1.35, 1.1.1.211, 1.3.8.7, 1.3.8.8, 1.3.8.9, 2.3.1.16
   (5Z,8Z,11Z)-eicosatrienoyl-CoA + 9 CoA + 6 FAD + 9 H2O + 9 NAD+ -> 10 acetyl-CoA + 6 FADH2 + 9 H+ + 9 NADH  (mitochondria)
   Genes: ACAA1 or HSD17B10 or ACADVL or HADHA or ACADL or ACADM or ECHS1 or HADHB or HADH or ACAA2 or ACAD9 Closed in the default model.

45. MAR03416, EC 4.2.1.17, 1.1.1.35, 1.1.1.211, 1.3.8.7, 1.3.8.8, 1.3.8.9, 2.3.1.16
   (11Z)-docosenoyl-CoA + 10 CoA + 9 FAD + 10 H2O + 10 NAD+ -> 11 acetyl-CoA + 9 FADH2 + 10 H+ + 10 NADH  (mitochondria)
   Genes: ACAA1 or HSD17B10 or ACADVL or HADHA or ACADL or ACADM or ECHS1 or HADHB or HADH or ACAA2 or ACAD9 Closed in the default model.

46. MAR03421, EC 4.2.1.17, 1.1.1.35, 1.1.1.211, 1.3.8.7, 1.3.8.8, 1.3.8.9, 2.3.1.16
   (7Z,10Z,13Z,16Z)-docosatetraenoyl-CoA + 10 CoA + 6 FAD + 10 H2O + 10 NAD+ -> 11 acetyl-CoA + 6 FADH2 + 10 H+ + 10 NADH  (mitochondria)
   Genes: ACAA1 or HSD17B10 or ACADVL or HADHA or ACADL or ACADM or ECHS1 or HADHB or HADH or ACAA2 or ACAD9 Closed in the default model.

47. MAR03422, EC 4.2.1.17, 1.1.1.35, 1.1.1.211, 1.3.8.7, 1.3.8.8, 1.3.8.9, 2.3.1.16
   (4Z,7Z,10Z,13Z,16Z)-docosapentaenoyl-CoA + 10 CoA + 5 FAD + 10 H2O + 10 NAD+ -> 11 acetyl-CoA + 5 FADH2 + 10 H+ + 10 NADH  (mitochondria)
   Genes: ACAA1 or HSD17B10 or ACADVL or HADHA or ACADL or ACADM or ECHS1 or HADHB or HADH or ACAA2 or ACAD9 Closed in the default model.

48. MAR03423, EC 4.2.1.17, 1.1.1.35, 1.1.1.211, 1.3.8.7, 1.3.8.8, 1.3.8.9, 2.3.1.16
   (11Z,14Z)-eicosadienoyl-CoA + 9 CoA + 7 FAD + 9 H2O + 9 NAD+ -> 10 acetyl-CoA + 7 FADH2 + 9 H+ + 9 NADH  (mitochondria)
   Genes: ACAA1 or HSD17B10 or ACADVL or HADHA or ACADL or ACADM or ECHS1 or HADHB or HADH or ACAA2 or ACAD9 Closed in the default model.

49. MAR03424, EC 4.2.1.17, 1.1.1.35, 1.1.1.211, 1.3.8.7, 1.3.8.8, 1.3.8.9, 2.3.1.16
   (13Z,16Z)-docosadienoyl-CoA + 10 CoA + 8 FAD + 10 H2O + 10 NAD+ -> 11 acetyl-CoA + 8 FADH2 + 10 H+ + 10 NADH  (mitochondria)
   Genes: ACAA1 or HSD17B10 or ACADVL or HADHA or ACADL or ACADM or ECHS1 or HADHB or HADH or ACAA2 or ACAD9 Closed in the default model.

50. MAR03425, EC 4.2.1.17, 1.1.1.35, 1.1.1.211, 1.3.8.7, 1.3.8.8, 1.3.8.9, 2.3.1.16
   10,13,16-docosatrienoyl-CoA + 10 CoA + 7 FAD + 10 H2O + 10 NAD+ -> 11 acetyl-CoA + 7 FADH2 + 10 H+ + 10 NADH  (mitochondria)
   Genes: ACAA1 or HSD17B10 or ACADVL or HADHA or ACADL or ACADM or ECHS1 or HADHB or HADH or ACAA2 or ACAD9 Closed in the default model.

51. MAR03426, EC 4.2.1.17, 1.1.1.35, 1.1.1.211, 1.3.8.7, 1.3.8.8, 1.3.8.9, 2.3.1.16
   8 CoA + 5 FAD + 8 H2O + linolenoyl-CoA + 8 NAD+ -> 9 acetyl-CoA + 5 FADH2 + 8 H+ + 8 NADH  (mitochondria)
   Genes: ACAA1 or HSD17B10 or ACADVL or HADHA or ACADL or ACADM or ECHS1 or HADHB or HADH or ACAA2 or ACAD9 Closed in the default model.

52. MAR09719, EC 4.2.1.17, 1.1.1.35, 1.1.1.211, 1.3.8.7, 1.3.8.8, 1.3.8.9, 2.3.1.16
   (6Z,9Z,12Z,15Z)-octadecatetraenoyl-CoA + 8 CoA + 4 FAD + 8 H2O + 8 NAD+ -> 9 acetyl-CoA + 4 FADH2 + 8 H+ + 8 NADH  (mitochondria)
   Genes: ACAA1 or HSD17B10 or ACADVL or HADHA or ACADL or ACADM or ECHS1 or HADHB or HADH or ACAA2 or ACAD9 Closed in the default model.

53. MAR03427, EC 4.2.1.17, 1.1.1.35, 1.1.1.211, 1.3.8.7, 1.3.8.8, 1.3.8.9, 2.3.1.16
   (8Z,11Z,14Z,17Z)-eicosatetraenoyl-CoA + 9 CoA + 5 FAD + 9 H2O + 9 NAD+ -> 10 acetyl-CoA + 5 FADH2 + 9 H+ + 9 NADH  (mitochondria)
   Genes: ACAA1 or HSD17B10 or ACADVL or HADHA or ACADL or ACADM or ECHS1 or HADHB or HADH or ACAA2 or ACAD9 Closed in the default model.

54. MAR03428, EC 4.2.1.17, 1.1.1.35, 1.1.1.211, 1.3.8.7, 1.3.8.8, 1.3.8.9, 2.3.1.16
   (5Z,8Z,11Z,14Z,17Z)-eicosapentaenoyl-CoA + 9 CoA + 4 FAD + 9 H2O + 9 NAD+ -> 10 acetyl-CoA + 4 FADH2 + 9 H+ + 9 NADH  (mitochondria)
   Genes: ACAA1 or HSD17B10 or ACADVL or HADHA or ACADL or ACADM or ECHS1 or HADHB or HADH or ACAA2 or ACAD9 Closed in the default model.

55. MAR03429, EC 4.2.1.17, 1.1.1.35, 1.1.1.211, 1.3.8.7, 1.3.8.8, 1.3.8.9, 2.3.1.16
   (7Z,10Z,13Z,16Z,19Z)-docosapentaenoyl-CoA + 10 CoA + 5 FAD + 10 H2O + 10 NAD+ -> 11 acetyl-CoA + 5 FADH2 + 10 H+ + 10 NADH  (mitochondria)
   Genes: ACAA1 or HSD17B10 or ACADVL or HADHA or ACADL or ACADM or ECHS1 or HADHB or HADH or ACAA2 or ACAD9 Closed in the default model.

56. MAR03430, EC 4.2.1.17, 1.1.1.35, 1.1.1.211, 1.3.8.7, 1.3.8.8, 1.3.8.9, 2.3.1.16
   (4Z,7Z,10Z,13Z,16Z,19Z)-docosahexaenoyl-CoA + 10 CoA + 4 FAD + 10 H2O + 10 NAD+ -> 11 acetyl-CoA + 4 FADH2 + 10 H+ + 10 NADH  (mitochondria)
   Genes: ACAA1 or HSD17B10 or ACADVL or HADHA or ACADL or ACADM or ECHS1 or HADHB or HADH or ACAA2 or ACAD9 Closed in the default model.

57. MAR03431, EC 4.2.1.17, 1.1.1.35, 1.1.1.211, 1.3.8.7, 1.3.8.8, 1.3.8.9, 2.3.1.16
   (11Z,14Z,17Z)-eicosatrienoyl-CoA + 9 CoA + 6 FAD + 9 H2O + 9 NAD+ -> 10 acetyl-CoA + 6 FADH2 + 9 H+ + 9 NADH  (mitochondria)
   Genes: ACAA1 or HSD17B10 or ACADVL or HADHA or ACADL or ACADM or ECHS1 or HADHB or HADH or ACAA2 or ACAD9 Closed in the default model.

58. MAR03432, EC 4.2.1.17, 1.1.1.35, 1.1.1.211, 1.3.8.7, 1.3.8.8, 1.3.8.9, 2.3.1.16
   13,16,19-docosatrienoyl-CoA + 10 CoA + 7 FAD + 10 H2O + 10 NAD+ -> 11 acetyl-CoA + 7 FADH2 + 10 H+ + 10 NADH  (mitochondria)
   Genes: ACAA1 or HSD17B10 or ACADVL or HADHA or ACADL or ACADM or ECHS1 or HADHB or HADH or ACAA2 or ACAD9 Closed in the default model.

59. MAR03433, EC 4.2.1.17, 1.1.1.35, 1.1.1.211, 1.3.8.7, 1.3.8.8, 1.3.8.9, 2.3.1.16
   10,13,16,19-docosatetraenoyl-CoA + 10 CoA + 6 FAD + 10 H2O + 10 NAD+ -> 11 acetyl-CoA + 6 FADH2 + 10 H+ + 10 NADH  (mitochondria)
   Genes: ACAA1 or HSD17B10 or ACADVL or HADHA or ACADL or ACADM or ECHS1 or HADHB or HADH or ACAA2 or ACAD9 Closed in the default model.